Cardiolipin Biosynthesis CL(8:0/10:0/11:0/22:0) (SMP0304161)

Organism: Mus musculus
Category: Metabolite Pathway / Metabolic

Summary:
Cardiolipin (CL) is an important component of the inner mitochondrial membrane where it constitutes about 20% of the total lipid composition. It is essential for the optimal function of numerous enzymes that are involved in mitochondrial energy metabolism (Wikipedia). Cardiolipin biosynthesis occurs mainly in the mitochondria, but there also exists an alternative synthesis route for CDP-diacylglycerol that takes place in the endoplasmic reticulum. This second route may supplement this pathway. All membrane-localized enzymes are coloured dark green in the image. First, dihydroxyacetone phosphate (or glycerone phosphate) from glycolysis is used by the cytosolic enzyme glycerol-3-phosphate dehydrogenase [NAD(+)] to synthesize sn-glycerol 3-phosphate. Second, the mitochondrial outer membrane enzyme glycerol-3-phosphate acyltransferase esterifies an acyl-group to the sn-1 position of sn-glycerol 3-phosphate to form 1-acyl-sn-glycerol 3-phosphate (lysophosphatidic acid or LPA). Third, the enzyme 1-acyl-sn-glycerol-3-phosphate acyltransferase converts LPA into phosphatidic acid (PA or 1,2-diacyl-sn-glycerol 3-phosphate) by esterifying an acyl-group to the sn-2 position of the glycerol backbone. PA is then transferred to the inner mitochondrial membrane to continue cardiolipin synthesis. Fourth, magnesium-dependent phosphatidate cytidylyltransferase catalyzes the conversion of PA into CDP-diacylglycerol. Fifth, CDP-diacylglycerol--glycerol-3-phosphate 3-phosphatidyltransferase synthesizes phosphatidylglycerophosphate (PGP). Sixth, phosphatidylglycerophosphatase and protein-tyrosine phosphatase dephosphorylates PGP to form phosphatidylglycerol (PG). Last, cardiolipin synthase catalyzes the synthesis of cardiolipin by transferring a phosphatidyl group from a second CDP-diacylglycerol to PG. It requires a divalent metal cation cofactor.

References:
PMID 3027100, PMID 3755721, PMID 3015943, PMID 1721057, PMID 16682971, PMID 16141072